A KEGG organism pathway
Organism: Coxiella burnetii CbuK_Q154 (Prokaryotes > Bacteria > other Gammaproteobacteria > Coxiella)
Genes are placed on KEGG's reference pathway by orthology. The organism may not use every step.

Genes:
* CbuK_0041: hypothetical DNA-binding protein [K10979]
* CbuK_0042: ATP-dependent DNA ligase [K01971; EC 6.5.1.1]

Name of this pathway: Non-homologous end-joining - Coxiella burnetii CbuK_Q154
KEGG pathway cbc03450
Class: Genetic Information Processing > Replication and repair
